One subsystem of SRR9274882.asm1 (Gibbons-Lab/2021_microbiome_course_data), a genome-scale metabolic model of an organism or community that the file does not name: 28 reactions and 31 genes.
The model file names no subsystems; reactions are grouped by the subsystem or pathway that their identifiers have in BiGG, VMH, KEGG or MetaCyc, so a group may be only a fragment of its pathway.

1. Adenylosuccinate synthase, EC 6.3.4.4
   L-Aspartate + GTP + IMP -> N6-(1,2-Dicarboxyethyl)-AMP + GDP + 2 H+ + Phosphate  (cytosol)
   Genes: k141_40_74
   Rhea 15753, 15754; KEGG R01135; MetaNetX MNXR95495

2. Adenylsuccinate lyase, EC 4.3.2.2
   N6-(1,2-Dicarboxyethyl)-AMP <-> AMP + Fumarate  (cytosol)
   Genes: k141_102_33 or k141_84_121
   Rhea 16853, 16854; KEGG R01083; MetaNetX MNXR95493

3. Adenylosuccinate lyase, EC 4.3.2.2
   (S)-2-[5-Amino-1-(5-phospho-D-ribosyl)imidazole-4-carboxamido]succinate <-> 5-Amino-1-(5-Phospho-D-ribosyl)imidazole-4-carboxamide + Fumarate  (cytosol)
   Genes: k141_102_33 or k141_84_121
   Rhea 23920, 23921; KEGG R04559; MetaNetX MNXR108966

4. Phosphoribosylaminoimidazolecarboxamide formyltransferase, EC 2.1.2.3
   10-Formyltetrahydrofolate + 5-Amino-1-(5-Phospho-D-ribosyl)imidazole-4-carboxamide <-> 5-Formamido-1-(5-phospho-D-ribosyl)imidazole-4-carboxamide + 5,6,7,8-Tetrahydrofolate  (cytosol)
   Genes: k141_42_1
   Rhea 22192, 22193; KEGG R04560; MetaNetX MNXR95639

5. IMP cyclohydrolase, EC 2.1.2.3, 3.5.4.10
   H2O + IMP <-> 5-Formamido-1-(5-phospho-D-ribosyl)imidazole-4-carboxamide  (cytosol)
   Genes: k141_42_1
   Rhea 18445, 18446; KEGG R01127; MetaNetX MNXR100783

6. Phosphoribosylglycinamide formyltransferase, EC 2.1.2.2
   10-Formyltetrahydrofolate + N1-(5-Phospho-D-ribosyl)glycinamide <-> N2-Formyl-N1-(5-phospho-D-ribosyl)glycinamide + H+ + 5,6,7,8-Tetrahydrofolate  (cytosol)
   Genes: k141_104_30 or k141_104_36 or k141_104_37
   Rhea 15053, 15054; KEGG R04325; MetaNetX MNXR99623

7. Phosphoribosylformylglycinamidine synthase, EC 6.3.5.3
   ATP + N2-Formyl-N1-(5-phospho-D-ribosyl)glycinamide + L-Glutamine + H2O -> ADP + 2-(Formamido)-N1-(5-phospho-D-ribosyl)acetamidine + L-Glutamate + 2 H+ + Phosphate  (cytosol)
   Genes: k141_104_32
   Rhea 17129, 17130; MetaNetX MNXR138721

8. Phosphoribosylaminoimidazole synthase, EC 6.3.3.1
   ATP + 2-(Formamido)-N1-(5-phospho-D-ribosyl)acetamidine -> ADP + 5-amino-1-(5-phospho-D-ribosyl)imidazole + H+ + Phosphate  (cytosol)
   Genes: k141_104_36 or k141_104_37
   Rhea 23032, 23033; MetaNetX MNXR138720

9. Phosphoribosylaminoimidazole carboxylase, EC 6.3.4.18
   5-amino-1-(5-phospho-D-ribosyl)imidazole + ATP + Bicarbonate -> 5-phosphoribosyl-5-carboxyaminoimidazole + ADP + H+ + Phosphate  (cytosol)
   Genes: k141_104_40 or k141_104_41
   Rhea 19317, 19318; MetaNetX MNXR95644

10. Phosphoribosylaminoimidazole carboxylase (mutase rxn), EC 5.4.99.18
   5-amino-1-(5-phospho-D-ribosyl)imidazole-4-carboxylate <-> 5-phosphoribosyl-5-carboxyaminoimidazole  (cytosol)
   Genes: k141_104_41
   Rhea 13193, 13194; KEGG R07405; MetaNetX MNXR95645

11. Fumarate dependent DHORD, EC 1.3.98.1
   (S)-Dihydroorotate + Fumarate -> Orotate + Succinate  (cytosol)
   Genes: k141_47_1
   Rhea 30059, 30060; KEGG R01867; MetaNetX MNXR97425

12. Orotate phosphoribosyltransferase, EC 2.4.2.10
   Orotidine 5'-phosphate + Diphosphate <-> Orotate + 5-Phospho-alpha-D-ribose 1-diphosphate  (cytosol)
   Genes: k141_42_46
   Rhea 10380, 10381; KEGG R01870; MetaNetX MNXR102231

13. Glutamine phosphoribosyldiphosphate amidotransferase, EC 2.4.2.14
   L-Glutamine + H2O + 5-Phospho-alpha-D-ribose 1-diphosphate -> L-Glutamate + Diphosphate + 5-Phospho-beta-D-ribosylamine  (cytosol)
   Genes: k141_104_35
   Rhea 14905, 14906; KEGG R01072; MetaNetX MNXR100287

14. Phosphoribosylglycinamide synthase, EC 6.3.4.13
   ATP + Glycine + 5-Phospho-beta-D-ribosylamine <-> ADP + N1-(5-Phospho-D-ribosyl)glycinamide + H+ + Phosphate  (cytosol)
   Genes: k141_104_36 or k141_104_37
   KEGG R04144; MetaNetX MNXR103139

15. GAR transformylase-T, EC 2.1.2.-
   ATP + Formate + N1-(5-Phospho-D-ribosyl)glycinamide -> ADP + N2-Formyl-N1-(5-phospho-D-ribosyl)glycinamide + H+ + Phosphate  (cytosol)
   Genes: k141_104_30
   Rhea 24829, 24830; KEGG R06974; MetaNetX MNXR100042

16. Aspartate carbamoyltransferase, EC 2.1.3.2
   L-Aspartate + Carbamoyl phosphate -> N-Carbamoyl-L-aspartate + H+ + Phosphate  (cytosol)
   Genes: k141_104_19 or k141_42_52
   Rhea 20013, 20014; KEGG R01397; MetaNetX MNXR96080

17. Dihydroorotase, EC 3.5.2.3
   (S)-Dihydroorotate + H2O <-> N-Carbamoyl-L-aspartate + H+  (cytosol)
   Genes: k141_42_50 or k141_42_52
   Rhea 24296, 24297; KEGG R01993; MetaNetX MNXR97428

18. CTP synthase (glutamine), EC 6.3.4.2
   ATP + L-Glutamine + H2O + UTP -> ADP + CTP + L-Glutamate + 2 H+ + Phosphate  (cytosol)
   Genes: k141_42_105
   Rhea 26426, 26427; KEGG R00573; MetaNetX MNXR96945

19. Dihydoorotic acid dehydrogenase (quinone8)
   (S)-Dihydroorotate + Ubiquinone-8 -> Orotate + Ubiquinol-8  (cytosol)
   Genes: k141_42_47 or k141_47_1
   Rhea 28687, 28688; MetaNetX MNXR97418

20. Dihydroorotic acid (menaquinone-8)
   (S)-Dihydroorotate + Menaquinone 8 -> Menaquinol 8 + Orotate  (cytosol)
   Genes: k141_42_47 or k141_47_1 or (k141_42_47 and k141_42_48)
   Rhea 29199, 29200; MetaNetX MNXR97421

21. Dihydoorotic acid dehydrogenase  irreversible, EC 1.3.99.11
   (S)-Dihydroorotate + O2 -> Hydrogen peroxide + Orotate  (cytosol)
   Genes: k141_42_47
   Rhea 15441, 15442; MetaNetX MNXR97426

22. IMP dehydrogenase, EC 1.1.1.205
   H2O + IMP + NAD+ -> H+ + NADH + Xanthosine 5'-phosphate  (cytosol)
   Genes: k141_104_105 or k141_42_35 or (k141_104_105 and k141_42_35)
   Rhea 11708, 11709; KEGG R01130; MetaNetX MNXR100830

23. GMP synthase, EC 6.3.5.2
   ATP + Ammonium + Xanthosine 5'-phosphate -> AMP + GMP + 2 H+ + Diphosphate  (cytosol)
   Genes: k141_42_129 or k141_93_63
   Rhea 18301, 18302; KEGG R01230; MetaNetX MNXR100383

24. Guanylate kinase  GMPdATP, EC 2.7.4.8
   DATP + GMP <-> DADP + GDP  (cytosol)
   Genes: k141_104_17
   MetaNetX MNXR100145

25. GMP synthase, EC 6.3.5.2
   ATP + L-Glutamine + H2O + Xanthosine 5'-phosphate -> AMP + L-Glutamate + GMP + 2 H+ + Diphosphate  (cytosol)
   Genes: k141_42_129 or k141_93_63
   Rhea 11680, 11681; KEGG R01231; MetaNetX MNXR100384

26. Orotidine-5'-phosphate decarboxylase, EC 4.1.1.23
   H+ + Orotidine 5'-phosphate -> CO2 + UMP  (cytosol)
   Genes: k141_104_18 or k141_42_46 or k141_42_49
   Rhea 11596, 11597; KEGG R00965; MetaNetX MNXR102190

27. Phosphoribosylaminoimidazolesuccinocarboxamide synthase, EC 6.3.2.6
   5-amino-1-(5-phospho-D-ribosyl)imidazole-4-carboxylate + L-Aspartate + ATP -> (S)-2-[5-Amino-1-(5-phospho-D-ribosyl)imidazole-4-carboxamido]succinate + ADP + H+ + Phosphate  (cytosol)
   Genes: k141_104_31
   Rhea 22628, 22629; KEGG R04591; MetaNetX MNXR108987

28. YUMP synthetase
   Alpha-D-Ribose 5-phosphate + Uracil <-> H2O + Pseudouridine 5 phosphate  (cytosol)
   Genes: k141_104_79 or k141_83_2 or k141_93_207 or (k141_44_252 and k141_83_2)
   MetaNetX MNXR103310

Subsystem: Purine and Pyrimidine Biosynthesis